Alanine and Aspartate Metabolism in Escherichia coli str. K-12 substr. MG1655
Subsystem of EC_iCH360_unadjusted_kcats (klamt-lab/COBRA-k), a genome-scale metabolic model of Escherichia coli str. K-12 substr. MG1655. It holds 6 reactions and 3 genes.
The model file names no subsystems; reactions are grouped by the subsystem or pathway that their identifiers have in BiGG, VMH, KEGG or MetaCyc, so a group may be only a fragment of its pathway.

1. L-alanine transaminase (ALATA_L_fw), EC 2.6.1.2
   2-Oxoglutarate + L-Alanine -> L-Glutamate + Pyruvate  (cytosol)
   Genes: CPLX0-7888
   Rhea 19453, 19455; KEGG R00258; MetaNetX MNXR95698

2. L-alanine transaminase (ALATA_L_bw), EC 2.6.1.2
   L-Glutamate + Pyruvate -> 2-Oxoglutarate + L-Alanine  (cytosol)
   Genes: CPLX0-7888
   Rhea 19453, 19455; KEGG R00258; MetaNetX MNXR95698

3. Aspartate transaminase (ASPTA_fw), EC 2.6.1.1
   2-Oxoglutarate + L-Aspartate -> L-Glutamate + Oxaloacetate  (cytosol)
   Genes: ASPAMINOTRANS-DIMER
   Rhea 21824, 21827; KEGG R00355; MetaNetX MNXR192556

4. Aspartate transaminase (ASPTA_bw), EC 2.6.1.1
   L-Glutamate + Oxaloacetate -> 2-Oxoglutarate + L-Aspartate  (cytosol)
   Genes: ASPAMINOTRANS-DIMER
   Rhea 21824, 21827; KEGG R00355; MetaNetX MNXR192556

5. Asparagine synthetase (ASNS2_fw), EC 6.3.1.1, 6.3.5.4
   L-Aspartate + ATP + Ammonium -> AMP + L-Asparagine + H+ + Diphosphate  (cytosol)
   Genes: ASNSYNB-CPLX
   Rhea 11372, 11375; KEGG R00483; MetaNetX MNXR96060

6. Asparagine synthase (glutamine-hydrolysing) (ASNS1_fw), EC 6.3.5.4
   L-Aspartate + ATP + L-Glutamine + H2O -> AMP + L-Asparagine + L-Glutamate + H+ + Diphosphate  (cytosol)
   Genes: ASNSYNB-CPLX
   Rhea 12231, 12229; KEGG R00578; MetaNetX MNXR153021

Genes: CPLX0-7888, ASPAMINOTRANS-DIMER, ASNSYNB-CPLX